Cardiolipin Biosynthesis CL(16:0/22:5(4Z,7Z,10Z,13Z,16Z)/22:5(4Z,7Z,10Z,13Z,16Z)/18:1(11Z)) (SMP0027378, PW028255)

Organism: Homo sapiens
Category: Metabolic

Description
Cardiolipin (CL) is an important component of the inner mitochondrial membrane where it constitutes about 20% of the total lipid composition. It is essential for the optimal function of numerous enzymes that are involved in mitochondrial energy metabolism. (Wikipedia) Cardiolipin biosynthesis occurs mainly in the mitochondria, but there also exists an alternative synthesis route for CDP-diacylglycerol that takes place in the endoplasmic reticulum. This second route may supplement this pathway. All membrane-localized enzymes are coloured dark green in the image. First, dihydroxyacetone phosphate (or glycerone phosphate) from glycolysis is used by the cytosolic enzyme glycerol-3-phosphate dehydrogenase [NAD(+)] to synthesize sn-glycerol 3-phosphate. Second, the mitochondrial outer membrane enzyme glycerol-3-phosphate acyltransferase esterifies an acyl-group to the sn-1 position of sn-glycerol 3-phosphate to form 1-acyl-sn-glycerol 3-phosphate (lysophosphatidic acid or LPA). Third, the enzyme 1-acyl-sn-glycerol-3-phosphate acyltransferase converts LPA into phosphatidic acid (PA or 1,2-diacyl-sn-glycerol 3-phosphate) by esterifying an acyl-group to the sn-2 position of the glycerol backbone. PA is then transferred to the inner mitochondrial membrane to continue cardiolipin synthesis. Fourth, magnesium-dependent phosphatidate cytidylyltransferase catalyzes the conversion of PA into CDP-diacylglycerol. Fifth, CDP-diacylglycerol--glycerol-3-phosphate 3-phosphatidyltransferase synthesizes phosphatidylglycerophosphate (PGP). Sixth, phosphatidylglycerophosphatase and protein-tyrosine phosphatase dephosphorylates PGP to form phosphatidylglycerol (PG). Last, cardiolipin synthase catalyzes the synthesis of cardiolipin by transferring a phosphatidyl group from a second CDP-diacylglycerol to PG. It requires a divalent metal cation cofactor.

Reactions and transport
1. NADH + Dihydroxyacetone phosphate + Hydrogen Ion => NAD + Glycerol 3-phosphate; catalyst: Glycerol-3-phosphate dehydrogenase [NAD(+)], cytoplasmic (GPD1)
2. Palmityl-CoA + Glycerol 3-phosphate => Coenzyme A + LPA(16:0/0:0); catalyst: Glycerol-3-phosphate acyltransferase 1, mitochondrial (GPAM)
3. Osbondoyl-CoA + LPA(16:0/0:0) => Coenzyme A + PA(16:0/22:5(4Z,7Z,10Z,13Z,16Z)); catalyst: 1-acyl-sn-glycerol-3-phosphate acyltransferase epsilon (AGPAT5)
4. PA(16:0/22:5(4Z,7Z,10Z,13Z,16Z)) + Cytidine triphosphate => CDP-DG(16:0/22:5(4Z,7Z,10Z,13Z,16Z)) + Pyrophosphate; catalyst: Phosphatidate cytidylyltransferase 2 (CDS2); EC 2.7.7.41
5. CDP-DG(16:0/22:5(4Z,7Z,10Z,13Z,16Z)) + Glycerol 3-phosphate => Cytidine monophosphate + PGP(16:0/22:5(4Z,7Z,10Z,13Z,16Z)); catalyst: CDP-diacylglycerol--glycerol-3-phosphate 3-phosphatidyltransferase, mitochondrial (PGS1); EC 2.7.8.5
6. Water + PGP(16:0/22:5(4Z,7Z,10Z,13Z,16Z)) => PG(16:0/22:5(4Z,7Z,10Z,13Z,16Z)) + Phosphate; catalyst: Phosphatidylglycerophosphatase and protein-tyrosine phosphatase 1 (PTPMT1)
7. CDP-DG(22:5(4Z,7Z,10Z,13Z,16Z)/18:1(11Z)) + PG(16:0/22:5(4Z,7Z,10Z,13Z,16Z)) => CL(16:0/22:5(4Z,7Z,10Z,13Z,16Z)/22:5(4Z,7Z,10Z,13Z,16Z)/18:1(11Z)) + Cytidine monophosphate; catalyst: Cardiolipin synthase (CRLS1)

Linked pathways
Glycolysis via Dihydroxyacetone phosphate

Proteins
Phosphatidate cytidylyltransferase 2 (CDS2, O95674); Cardiolipin synthase (CRLS1, Q9UJA2); CDP-diacylglycerol--glycerol-3-phosphate 3-phosphatidyltransferase, mitochondrial (PGS1, Q32NB8); Glycerol-3-phosphate acyltransferase 1, mitochondrial (GPAM, Q9HCL2); Glycerol-3-phosphate dehydrogenase [NAD(+)], cytoplasmic (GPD1, P21695); Phosphatidylglycerophosphatase and protein-tyrosine phosphatase 1 (PTPMT1, Q8WUK0); 1-acyl-sn-glycerol-3-phosphate acyltransferase epsilon (AGPAT5, Q9NUQ2)

Metabolites
CDP-DG(16:0/22:5(4Z,7Z,10Z,13Z,16Z)); CDP-DG(22:5(4Z,7Z,10Z,13Z,16Z)/18:1(11Z)); CL(16:0/22:5(4Z,7Z,10Z,13Z,16Z)/22:5(4Z,7Z,10Z,13Z,16Z)/18:1(11Z)); Coenzyme A; Cytidine monophosphate; Cytidine triphosphate; Dihydroxyacetone phosphate; Glycerol 3-phosphate; Hydrogen Ion; LPA(16:0/0:0); NAD; NADH; Osbondoyl-CoA; PA(16:0/22:5(4Z,7Z,10Z,13Z,16Z)); PG(16:0/22:5(4Z,7Z,10Z,13Z,16Z)); PGP(16:0/22:5(4Z,7Z,10Z,13Z,16Z)); Palmityl-CoA; Phosphate; Pyrophosphate; Water

References
PMID 16678169, PMID 21173190, PMID 22409430, PMID 18238778, PMID 16460752, PMID 24549054, PMID 7772607, PMID 14702039, PMID 17974005